AGORA2 Collinsella ihuae GD8: Propanoate metabolism
Organism: Collinsella ihuae GD8
3 reactions and 7 genes.

reaction | equation | compartment | EC | gene rule | PMID
Acetoacetyl Coenzyme A:Acetate Coa-Transferase | Acetoacetate + ATP + Coenzyme A => Acetoacetyl-CoA + AMP + Diphosphate | cytosol | 6.2.1.16 | BN3789_RS01110 | -
2-Oxobutanoate formate lyase | 2-Oxobutanoate + Coenzyme A => Formate + Propanoyl-CoA | cytosol | 2.3.1.54 | BN3789_RS03565 or BN3789_RS10930 or BN3789_RS03110 or BN3789_RS03105 or BN3789_RS03560 | -
Phosphate acetyltransferase | hydrogenphosphate + Propanoyl-CoA => Coenzyme A + Propanoyl phosphate | cytosol | 2.3.1.8 | BN3789_RS06240 | -